Fatty acid oxidation in Acinetobacter calcoaceticus TG19588
Subsystem of AGORA2 Acinetobacter calcoaceticus TG19588, a genome-scale metabolic model of Acinetobacter calcoaceticus TG19588, version 2.01. It holds 19 reactions and 22 genes.

- Acetyl-CoA + Butanoyl-CoA <-> 3-Oxohexanoyl-CoA + Coenzyme A in the cytosol. acetyl-CoA C-acyltransferase (butanoyl-CoA) (r) (EC 2.3.1.16), encoded by (B790_RS0116925 or B790_RS0101780 or B790_RS0109080 or B790_RS0112280 or B790_RS0116880) or (B790_RS0112280 or B790_RS0101780 or B790_RS0100200 or DY143_RS13620 [WP_003655241.1] or B790_RS0116880 or B790_RS0109080 or B790_RS0116925 or B790_RS0103540).
- Acetyl-CoA + Hexanoyl-CoA (n-C6:0CoA) <-> 3-Oxooctanoyl-CoA + Coenzyme A in the cytosol. acetyl-CoA C-acyltransferase (hexanoyl-CoA) (r) (EC 2.3.1.16), encoded by B790_RS0116880 or B790_RS0112280 or B790_RS0109080 or B790_RS0116925 or B790_RS0101780.
- Acetyl-CoA + Octanoyl-CoA (n-C8:0CoA) <-> 3-Oxodecanoyl-CoA + Coenzyme A in the cytosol. acetyl-CoA C-acyltransferase (octanoyl-CoA) (r) (EC 2.3.1.16), encoded by B790_RS0116925 or B790_RS0101780 or B790_RS0116880 or B790_RS0109080 or B790_RS0112280.
- Acetyl-CoA + Decanoyl-CoA (n-C10:0CoA) <-> 3-Oxododecanoyl-CoA + Coenzyme A in the cytosol. acetyl-CoA C-acyltransferase (decanoyl-CoA) (r) (EC 2.3.1.16), encoded by B790_RS0116925 or B790_RS0101780 or B790_RS0116880 or B790_RS0109080 or B790_RS0112280.
- Acetyl-CoA + Dodecanoyl-CoA (n-C12:0CoA) <-> 3-Oxotetradecanoyl-CoA + Coenzyme A in the cytosol. acetyl-CoA C-acyltransferase (dodecanoyl-CoA) (r) (EC 2.3.1.16), encoded by B790_RS0116880 or B790_RS0112280 or B790_RS0109080 or B790_RS0101780 or B790_RS0116925.
- Acetyl-CoA + Tetradecanoyl-CoA (n-C14:0CoA) <-> 3-oxopalmitoyl-CoA(4-) + Coenzyme A in the cytosol. acetyl-CoA C-acyltransferase (tetradecanoyl-CoA) (r) (EC 2.3.1.16), encoded by B790_RS0101780 or B790_RS0116925 or B790_RS0112280 or B790_RS0109080 or B790_RS0116880.
- cis,cis-11,14-eicosadienoyl-CoA + Water -> Coenzyme A + Cis,Cis-11,14-Eicosadienoic Acid + proton in the cytosol. Acylcoa Hydrolase, Cis, Cis-11, 14-Eicosadienoyl Coenzyme A, encoded by B790_RS0106500 or fghA [WP_005048991.1].
- (13Z,16Z)-Docosadi-13,16-enoyl-CoA + Water <-> Coenzyme A + 13,16-Docosadienoic acid + 2 proton in the cytosol. (13Z,16Z)-Docosadi-13,16-enoyl-CoA hydrolase, encoded by B790_RS0106500 or fghA [WP_005048991.1].
- Water + Octanoyl-ACP (n-C8:0ACP) -> acyl carrier protein + proton + octanoate (n-C8:0) in the cytosol. fatty-acyl-ACP hydrolase (EC 3.1.2.21), encoded by B790_RS0106500 or fghA [WP_005048991.1].
- acyl carrier protein + Acetyl-CoA <-> Acetyl-ACP + Coenzyme A in the cytosol. Acetyl Coenzyme A Acp Transacylase (EC 2.3.1.38), encoded by B790_RS0104710 and unknown gene.
- Decanoyl-ACP (n-C10:0ACP) + Water <-> acyl carrier protein + caprate + proton in the cytosol. fatty-acyl-ACP hydrolase, encoded by fghA [WP_005048991.1] or B790_RS0106500.
- acyl carrier protein + Malonyl-CoA <-> Coenzyme A + Malonyl-[acyl-carrier protein] in the cytosol. Malonyl Coenzyme A-Acp Transacylase (EC 2.3.1.85), encoded by B790_RS0107270 or fabD [WP_004641568.1] or B790_RS0103150.
- (S)-3-Hydroxyacyl-CoA + Nicotinamide adenine dinucleotide <-> 3-Oxoacyl-CoA + proton + Nicotinamide adenine dinucleotide - reduced in the cytosol. (3S)-3-Hydroxyacyl-CoA:NAD+ oxidoreductase, encoded by B790_RS0109575 or B790_RS0103535 or B790_RS0103890 or B790_RS0112285 or B790_RS0116875.
- 3-Hydroxybutanoyl-CoA + Nicotinamide adenine dinucleotide phosphate <-> Acetoacetyl-CoA + 2 proton + Nicotinamide adenine dinucleotide phosphate - reduced in the cytosol. (S)-3-Hydroxybutanoyl-CoA:NADP+ oxidoreductase, encoded by B790_RS0103535.
- clupanodonyl CoA + Water -> clupanodonic acid + Coenzyme A + proton in the cytosol. Palmitoyl Coenzyme A Hydrolase (EC 3.1.2.2), encoded by fghA [WP_005048991.1] or B790_RS0106500.
- 11Z,14Z,17Z-Eicosatrienoyl Coenzyme A + Water -> 11,14,17-Eicosatrienoic acid + Coenzyme A + proton in the cytosol. Palmitoyl Coenzyme A Hydrolase (EC 3.1.2.2), encoded by B790_RS0106500 or fghA [WP_005048991.1].
- adrenyl coenzyme A + Water -> adrenic acid + Coenzyme A + proton in the cytosol. Palmitoyl Coenzyme A Hydrolase (EC 3.1.2.2), encoded by fghA [WP_005048991.1] or B790_RS0106500.
- (R)-10-Hydroxystearate <-> Water + octadecenoate (n-C18:1) in the cytosol. (R)-10-Hydroxystearate 10-hydro-lyase, encoded by B790_RS0116335.
- O2 + Palmitoyl-CoA (n-C16:0CoA) + All-trans-Retinol -> Retinyl Palmitate + Coenzyme A + Water in the cytosol. Palmitoyl-CoA:retinol O-acyltransferase, encoded by B790_RS0113200 or pta [WP_005044878.1].